Acarbose and validamycin biosynthesis - Burkholderia thailandensis E264
KEGG pathway bte00525
Organism: Burkholderia thailandensis E264 (Prokaryotes > Bacteria > Betaproteobacteria > Burkholderia)
The steps and any description are KEGG's general ones. This genome's genes are matched to them by orthology.
Class: Metabolism > Biosynthesis of other secondary metabolites

[Reactions]
  D-Glucose 1-phosphate => dTDP-glucose. dTTP + D-Glucose 1-phosphate <=> Diphosphate + dTDP-glucose (R02328, EC 2.7.7.24). Catalysed by glucose-1-phosphate thymidylyltransferase: rfbA (BTH_I1470).
  dTDP-glucose => dTDP-4-oxo-6-deoxy-D-glucose. dTDP-glucose <=> dTDP-4-oxo-6-deoxy-D-glucose + H2O (R06513, EC 4.2.1.46). Catalysed by dTDP-glucose 4,6-dehydratase: rfbB (BTH_I1469).
